One subsystem of bsub (cdanielmachado/carveme), a genome-scale metabolic model of Bacillus subtilis subsp. subtilis str. 168: 20 reactions and 21 genes.
The model file names no subsystems; reactions are grouped by the subsystem or pathway that their identifiers have in BiGG, VMH, KEGG or MetaCyc, so a group may be only a fragment of its pathway.

1. 1 2 dihydroxy 3 keto 5 methylthiopentene dioxygenase  2 keto 4 methylthiobutyrate
   1 2 dihydroxy 3 keto 5 methylthiopentene + O2 → 2-keto-4-methylthiobutyrate + Formate  (cytosol)
   Genes: mtnD [BSU13620]

2. Homoserine O-succinyltransferase, EC 2.3.1.46
   L-Homoserine + Succinyl-CoA → CoA + O-Succinyl-L-homoserine  (cytosol)
   Genes: metAA [BSU21910]

3. O-succinylhomoserine lyase (L-cysteine), EC 2.5.1.48
   L-Cysteine + O-Succinyl-L-homoserine → L-Cystathionine + H+ + Succinate  (cytosol)
   Genes: metI [BSU11870]

4. Cystathionine g lyase, EC 4.4.1.1
   L-Cystathionine + H2O → 2-Oxobutanoate + L-Cysteine + Ammonium  (cytosol)
   Genes: mccB [BSU27250]

5. Cystathionine b-lyase, EC 4.4.1.8
   L-Cystathionine + H2O → L-Homocysteine + Ammonium + Pyruvate  (cytosol)
   Genes: metC [BSU11880] or patB [BSU31440]

6. Cystathionine beta synthase, EC 4.2.1.22
   L-Homocysteine + L-Serine → L-Cystathionine + H2O  (cytosol)
   Genes: mccA [BSU27260]

7. Homocysteine S-methyltransferase, EC 2.1.1.10
   S-Adenosyl-L-methionine + L-Homocysteine → S-Adenosyl-L-homocysteine + H+ + L-Methionine  (cytosol)
   Genes: ybgG [BSU02410] or rsmH [BSU15140]

8. S-adenosylhomocysteine nucleosidase, EC 3.2.2.9
   S-Adenosyl-L-homocysteine + H2O → Adenine + S-Ribosyl-L-homocysteine  (cytosol)
   Genes: mtnN [BSU27270]

9. S-ribosylhomocysteine cleavage enzyme, EC 4.4.1.21
   S-Ribosyl-L-homocysteine → 4,5-dihydroxy-2,3-pentanedione + L-Homocysteine  (cytosol)
   Genes: luxS [BSU30670]

10. Autoinducer-2 kinase
   ATP + 4,5-dihydroxy-2,3-pentanedione → ADP + (4S)-4-hydroxy-5-phosphonooxypentane-2,3-dione + H+  (cytosol)
   Genes: yoaC [BSU18550]

11. Phospho-AI-2 isomerase
   (4S)-4-hydroxy-5-phosphonooxypentane-2,3-dione → 3-hydroxy-5-phosphonooxypentane-2,4-dione  (cytosol)
   Genes: ycnE [BSU03870]

12. 3-hydroxy-2,4-pentadione 5-phosphate thiolase
   CoA + 3-hydroxy-5-phosphonooxypentane-2,4-dione → Acetyl-CoA + Dihydroxyacetone phosphate  (cytosol)

13. Methionine synthase, EC 2.1.1.13
   5-Methyltetrahydrofolate + L-Homocysteine → H+ + L-Methionine + 5,6,7,8-Tetrahydrofolate  (cytosol)
   Genes: metE [BSU13180]

14. Methionine adenosyltransferase, EC 2.5.1.6
   ATP + H2O + L-Methionine → S-Adenosyl-L-methionine + Phosphate + Diphosphate  (cytosol)
   Genes: metK [BSU30550]

15. Cytosine 5 methyltransferase, EC 2.1.1.37
   S-Adenosyl-L-methionine + Cytosine ⇌ 5-Methylcytosine + S-Adenosyl-L-homocysteine + H+  (cytosol)
   Genes: bsuMA [BSU06060] or bsuMB [BSU06070] or mtbP [BSU20250]

16. Methionine g lyase, EC 4.4.1.11
   H2O + L-Methionine → 2-Oxobutanoate + Methanethiol + Ammonium  (cytosol)
   Genes: ynbB [BSU17440]

17. O succinylhomoserine lyase  H2S, EC 2.5.1.-, 2.5.1.48
   Hydrogen sulfide + O-Succinyl-L-homoserine ⇌ L-Homocysteine + Succinate + H+  (cytosol)
   Genes: metI [BSU11870]

18. O succinylhomoserine lyase  elimination   reversible, EC 2.5.1.48, 4.2.99.9
   H2O + O-Succinyl-L-homoserine → 2-Oxobutanoate + H+ + Ammonium + Succinate  (cytosol)
   Genes: metI [BSU11870]

19. L-methionine-S-oxide reductase, EC 1.8.4.13, 1.8.4.14
   L-Methionine Sulfoxide + Reduced thioredoxin → H2O + L-Methionine + Oxidized thioredoxin  (cytosol)
   Genes: yneN [BSU18010] or msrC [BSU29640]

20. L-methionine-R-sulfoxide reductase, EC 1.8.4.14
   L-methionine-R-sulfoxide + Reduced thioredoxin → H2O + L-Methionine + Oxidized thioredoxin  (cytosol)
   Genes: yneN [BSU18010] or msrC [BSU29640] or (yneN [BSU18010] and msrC [BSU29640])

Subsystem: Methionine Metabolism